AGORA2 Streptococcus pneumoniae JJA: Folate metabolism
Organism: Streptococcus pneumoniae JJA
23 reactions and 17 genes.

1. 4-amino-4-deoxychorismate synthase (ADCS), EC 2.6.1.85
   chorismate + L-glutamine → 4-amino-4-deoxychorismate + L-glutamate  (cytosol)
   Genes: 488222.3.1805_21.peg or 488222.3.654_22.peg

2. 4-aminobenzoate synthase (ADCL), EC 4.1.3.38
   4-amino-4-deoxychorismate → 4-Aminobenzoate + H+ + Pyruvate  (cytosol)
   Genes: 488222.3.654_22.peg

3. dihydropteroate synthase (DHPS), EC 2.5.1.15
   2-Amino-4-hydroxy-6-hydroxymethyl-7,8-dihydropteridine + 4-Aminobenzoate → Dihydropteroate + H2O  (cytosol)
   Genes: SPJ_RS01500

4. dihydrofolate synthase (DHFS), EC 6.3.2.12
   ATP + Dihydropteroate + L-glutamate → ADP + 7,8-Dihydrofolate + H+ + phosphate  (cytosol)
   Genes: 488222.3.224_11_19.peg or 488222.3.318_11_19.peg

5. dihydrofolate reductase (DHFOR2), EC 1.5.1.3
   7,8-Dihydrofolate + NADP+ ⇌ Folate + NADPH  (cytosol)
   Genes: SPJ_RS07325

6. Dihydrofolate Reductase (DHFR), EC 1.5.1.3
   7,8-Dihydrofolate + H+ + NADPH ⇌ NADP+ + 5,6,7,8-Tetrahydrofolate  (cytosol)
   Genes: 488222.3.1547_12.peg

7. TetrahydrofolateL-glutamate gamma-ligase (ADP-forming) (FPGS_tm), EC 6.3.2.17
   ATP + L-glutamate + 5,6,7,8-Tetrahydrofolate → ADP + H+ + phosphate + Tetrahydrofolyl-[Glu](2)  (cytosol)
   Genes: 488222.3.224_11_19.peg or 488222.3.318_11_19.peg

8. Formate-Tetrahydrofolate Ligase (FTHFL), EC 6.3.2.17
   ATP + Formate + 5,6,7,8-Tetrahydrofolate → 10-Formyltetrahydrofolate + ADP + phosphate  (cytosol)
   Genes: SPJ_RS05690

9. Folylpolyglutamate Synthetase (10Fthf) (FPGS7), EC 6.3.2.17
   10-Formyltetrahydrofolate + ATP + 4 L-glutamate → 10-formyltetrahydrofolate-[Glu](5) + ADP + 3 H2O + H+ + phosphate  (cytosol)
   Genes: (SPJ_RS01050 or SPJ_RS01505) and (SPJ_RS01050 or SPJ_RS01505)

10. Methenyltetrahydrofolate Cyclohydrolase (MTHFC), EC 3.5.4.9
   H2O + 5,10-Methenyltetrahydrofolate ⇌ 10-Formyltetrahydrofolate + H+  (cytosol)
   Genes: SPJ_RS05690 or (SPJ_RS03800 and SPJ_RS03800)

11. dihydropteroate synthase (FOLD3), EC 2.5.1.15
   2-Amino-4-hydroxy-6-hydroxymethyl-7,8-dihydropteridine diphosphate + 4-Aminobenzoate → Dihydropteroate + Diphosphate  (cytosol)
   Genes: 488222.3.317.peg

12. Meso-diaminopimelate D-dehydrogenase (DAPMDH), EC 1.4.1.16
   meso-2,6-Diaminoheptanedioate + H2O + NADP+ ⇌ H+ + L-2-Amino-6-oxopimelate + NADPH + Ammonium  (cytosol)
   Genes: 488222.3.2027.peg

13. Dihydroneopterin triphosphate pyrophosphatase (DNTPPA), EC 3.6.1.-
   7,8-dihydroneopterin 3-triphosphate(4-) + H2O → Dihydroneopterin monophosphate + H+ + Diphosphate  (cytosol)

14. Dihydroneopterin monophosphate dephosphorylase (DNMPPA), EC 3.6.1.-
   Dihydroneopterin monophosphate + H2O → Dihydroneopterin + phosphate  (cytosol)

15. dihydroneopterin aldolase (DHNPA), EC 4.1.2.25
   Dihydroneopterin → 2-Amino-4-hydroxy-6-hydroxymethyl-7,8-dihydropteridine + glycolaldehyde  (cytosol)
   Genes: 488222.3.320_7.peg

16. 2-amino-4-hydroxy-6-hydroxymethyldihydropteridine diphosphokinase (HPPK), EC 2.7.6.3
   2-Amino-4-hydroxy-6-hydroxymethyl-7,8-dihydropteridine + ATP → 2-Amino-4-hydroxy-6-hydroxymethyl-7,8-dihydropteridine diphosphate + AMP + H+  (cytosol)
   Genes: 488222.3.320_7.peg

17. 5-Formethyltetrahydrofolate Cyclo-Ligase (FTHFCL), EC 6.3.3.2
   5-formyltetrahydrofolate(2-) + ATP → ADP + 5,10-Methenyltetrahydrofolate + phosphate  (cytosol)
   Genes: SPJ_RS10495

18. Methylenetetrahydrofolate Dehydrogenase (NADP) (MTHFD), EC 1.5.1.5
   5,10-Methylenetetrahydrofolate + NADP+ ⇌ 5,10-Methenyltetrahydrofolate + NADPH  (cytosol)
   Genes: SPJ_RS03800 and SPJ_RS03800

19. methylenetetrahydrofolate reductase NADPH2 (METFR), EC 1.5.1.20
   5-Methyltetrahydrofolate + NADP+ ⇌ 2 H+ + 5,10-Methylenetetrahydrofolate + NADPH  (cytosol)
   Genes: SPJ_RS02720

20. GTP 7, 8-8, 9-Dihydrolase (r0120), EC 3.5.4.16
   GTP + H2O → Formamidopyrimidine nucleoside triphosphate  (cytosol)
   Genes: SPJ_RS01510

21. Formamidopyrimidine Nucleoside Triphosphate 7, 8-8, 9-Dihydrolase (r0775), EC 3.5.4.16
   Formamidopyrimidine nucleoside triphosphate + H2O → 2,5-Diaminopyrimidine nucleoside triphosphate + Formate + H+  (cytosol)
   Genes: SPJ_RS01510

22. GTP 7, 8-8, 9-Dihydrolase (r0777), EC 3.5.4.16
   2,5-Diaminopyrimidine nucleoside triphosphate → 2,5-Diamino-6-(5-triphosphoryl-3,4-trihydroxy-2-oxopentyl)- amino-4-oxopyrimidine  (cytosol)
   Genes: SPJ_RS01510

23. 2-Amino-4-Hydroxy-6- (Erythro-1, 2, 3-Trihydroxypropyl) Dihydropteridine Triphosphate 7, 8-8, 9-Dihydrolase (r0708), EC 3.5.4.16
   7,8-dihydroneopterin 3-triphosphate(4-) + H2O → 2,5-Diamino-6-(5-triphosphoryl-3,4-trihydroxy-2-oxopentyl)- amino-4-oxopyrimidine  (cytosol)
   Genes: SPJ_RS01510